Path2Models BMID000000141653: Vitamin B6 metabolism
Organism: Caldisericum exile (strain DSM 21853 / NBRC 104410 / AZM16c01)
2 reactions and 4 genes.
The model assigns no subsystems; reactions are grouped by the KEGG pathway of their KEGG reaction, so a group may be only a fragment of its pathway. Arrows are two-way because the pipeline did not curate directions.

- H(+) + pyridoxal 5'-phosphate + 3 H2O + L-glutamate + phosphate ⇌ D-ribulose 5-phosphate(2-) + L-glutamine zwitterion + D-glyceraldehyde 3-phosphate in the intracellular. Pyridoxal 5-phosphate synthase (EC 4.3.3.6), encoded by CSE_10830 or CSE_10820.
- H2O + 4-(phosphonooxy)-L-threonine ⇌ 4-hydroxy-L-threonine + phosphate in the intracellular. O-Phospho-4-hydroxy-L-threonine phospho-lyase (adding water) (EC 4.2.3.1), encoded by CSE_05360 or CSE_08970.

Genes: CSE_10830, CSE_10820, CSE_05360, CSE_08970